Arginine and Ornithine Degradation in Mycobacterium tuberculosis H37Rv
Subsystem of Mycobacterium_tuberculosis_H37Rv_SEED_model (yw595/SEED), a genome-scale metabolic model of Mycobacterium tuberculosis H37Rv. It holds 3 reactions and 3 genes.

reaction | equation | compartment | EC | gene rule | PMID
L-1-Pyrroline-5-carboxylate:NAD+ oxidoreductase | 2 H2O + NAD + 1-Pyrroline-5-carboxylate <-> NADH + L-Glutamate + H+ | cytosol | 1.5.1.12 | peg.1189 | -
L-Ornithine:2-oxo-acid aminotransferase | 2-Oxoglutarate + Ornithine <-> L-Glutamate + L-Glutamate5-semialdehyde | cytosol | 2.6.1.13 | peg.2324 | -
L-Arginine iminohydrolase | H2O + L-Arginine -> NH3 + Citrulline | cytosol | 3.5.3.6 | peg.1003 | -

Genes: peg.1189, peg.2324, peg.1003